One subsystem of AGORA2 Moraxella catarrhalis 25240, a genome-scale metabolic model of Moraxella catarrhalis 25240, version 2.01: 5 reactions and 5 genes.
Reactions are grouped by the subsystem they have in other AGORA2 strains.

1. Glutamine-Fructose-6-Phosphate Transaminase, EC 2.6.1.16
   D-Fructose 6-phosphate + L-glutamine => D-Glucosamine 6-phosphate + L-glutamate  (cytoplasm)
   Genes: Moraxella_catarrhalis_25240__.RAST.CDS.196
   MetaNetX MNXR100107

2. UDP-N-Acetylglucosamine Diphosphorylase, EC 2.7.7.23
   N-Acetyl-D-glucosamine 1-phosphate + H+ + UTP => Diphosphate + UDP-N-acetyl-alpha-D-glucosamine(2-)  (cytoplasm)
   Genes: Moraxella_catarrhalis_25240__.RAST.CDS.297 and Moraxella_catarrhalis_25240__.RAST.CDS.297
   MetaNetX MNXR105033

3. UDP-N-Acetylglucosamine 4-Epimerase, EC 5.1.3.7
   UDP-N-acetyl-alpha-D-glucosamine(2-) <=> UDP-N-acetyl-D-galactosamine(2-)  (cytoplasm)
   Genes: Moraxella_catarrhalis_25240__.RAST.CDS.195
   MetaNetX MNXR55978

4. UDP-N-acetylglucosamine acyltransferase, EC 2.3.1.129
   (R)-3-Hydroxytetradecanoyl-[acyl-carrier protein] + UDP-N-acetyl-alpha-D-glucosamine(2-) <=> acyl carrier protein + UDP-3-O-(3-hydroxytetradecanoyl)-N-acetylglucosamine  (cytoplasm)
   Genes: Moraxella_catarrhalis_25240__.RAST.CDS.1533
   MetaNetX MNXR38095

5. UDP-N-acetylglucosamine 1-carboxyvinyltransferase (EC 2.5.1.7)
   Phosphoenolpyruvate + UDP-N-acetyl-alpha-D-glucosamine(2-) <=> phosphate + UDP-N-acetyl-3-O-(1-carboxyvinyl)-D-glucosamine  (cytoplasm)
   Genes: Moraxella_catarrhalis_25240__.RAST.CDS.239
   MetaNetX MNXR55980

Subsystem: Aminosugar metabolism